Lysine degradation in [Clostridium] sp. CAG:7 (metagenomic species pangenome msp_0079)
Subsystem of Gut microbiome atlas model msp_0079, a genome-scale metabolic model of [Clostridium] sp. CAG:7 (metagenomic species pangenome msp_0079). It holds 3 reactions.
The model file names no subsystems; reactions are grouped by the subsystem or pathway that their identifiers have in BiGG, VMH, KEGG or MetaCyc, so a group may be only a fragment of its pathway.

1. L-Lysine carboxy-lyase (rxn00322), EC 4.1.1.18
   L-Lysine + H+ -> CO2 + Cadaverine  (cytosol)

2. 4-Trimethylammoniobutanal:NAD+ 1-oxidoreductase (rxn02350), EC 1.2.1.3, 1.2.1.47
   H2O + NAD + 4-Trimethylammoniobutanal -> NADH + 2 H+ + gamma-butyrobetaine  (cytosol)

3. 5,10-Methylenetetrahydrofolate:glycine hydroxymethyltransferase (rxn02351), EC 2.1.2.1, 4.1.2.-
   Glycine + 4-Trimethylammoniobutanal <-> 3-Hydroxy-N6,N6,N6-trimethyl-L-lysine  (cytosol)